One subsystem of Mycobacterium tuberculosis H37Rv.seed (wupeng1998/PEAR), a genome-scale metabolic model of Mycobacterium tuberculosis: 3 reactions and 5 genes.
The model file names no subsystems; reactions are grouped by the subsystem or pathway that their identifiers have in BiGG, VMH, KEGG or MetaCyc, so a group may be only a fragment of its pathway.

1. rxn46203_c0
   ATP + Palmitate ⇌ PPi + (hexadecanoyl)adenylate  (cytosol)
   Genes: NP_218343.1

2. rxn43470_c0, EC 2.8.2.37
   3-phosphoadenylylsulfate + TRHL ⇌ Adenosine 3-5-bisphosphate + H+ + 2-O-sulfo-alpha,alpha-trehalose  (cytosol)
   Genes: NP_214809.1

3. rxn45951_c0, EC 2.3.1.da
   Palmitoyl-CoA + 2-O-sulfo-alpha,alpha-trehalose ⇌ CoA + 2'-palmitoyl-2-O-sulfo-alpha,alpha-trehalose  (cytosol)
   Genes: NP_215698.1 or NP_218341.1 or YP_178020.1

Genes: NP_218343.1, NP_215698.1, NP_218341.1, YP_178020.1, NP_214809.1

Subsystem: mycobacterial sulfolipid biosynthesis